Cofactor and Prosthetic Group Biosynthesis in Allobaculum stercoricanis DSM 13633
Subsystem of EMBL GEMs Allobaculum stercoricanis DSM 13633, a genome-scale metabolic model of Allobaculum stercoricanis DSM 13633. It holds 62 reactions and 40 genes.
The model file names no subsystems; reactions are grouped by the subsystem or pathway that their identifiers have in BiGG, VMH, KEGG or MetaCyc, so a group may be only a fragment of its pathway.

reaction | equation | compartment | EC | gene rule | PMID
4-aminobenzoate synthase | 4-amino-4-deoxychorismate -> 4-Aminobenzoate + H+ + Pyruvate | cytosol | 4.1.3.38 | mltG | -
1-deoxy-D-xylulose 5-phosphate synthase | Glyceraldehyde 3-phosphate + H+ + Pyruvate -> CO2 + 1-deoxy-D-xylulose 5-phosphate | cytosol | 2.2.1.7 | dxs | -
1-deoxy-D-xylulose reductoisomerase | 1-deoxy-D-xylulose 5-phosphate + H+ + NADPH -> 2-C-methyl-D-erythritol 4-phosphate + NADP+ | cytosol | 1.1.1.267 | dxr | -
2-C-methyl-D-erythritol 4-phosphate cytidylyltransferase | 2-C-methyl-D-erythritol 4-phosphate + CTP + H+ -> 4-(cytidine 5'-diphospho)-2-C-methyl-D-erythritol + Diphosphate | cytosol | 2.7.7.60 | ispD | -
4-(cytidine 5'-diphospho)-2-C-methyl-D-erythritol kinase | 4-(cytidine 5'-diphospho)-2-C-methyl-D-erythritol + ATP -> 2-phospho-4-(cytidine 5'-diphospho)-2-C-methyl-D-erythritol + ADP + H+ | cytosol | 2.7.1.148 | ALLST_RS0108885 | -
2-C-methyl-D-erythritol 2,4-cyclodiphosphate synthase | 2-phospho-4-(cytidine 5'-diphospho)-2-C-methyl-D-erythritol -> 2-C-methyl-D-erythritol 2,4-cyclodiphosphate + CMP | cytosol | 4.6.1.12 | ispF | -
2C-methyl-D-erythritol 2,4 cyclodiphosphate dehydratase | 2-C-methyl-D-erythritol 2,4-cyclodiphosphate + NADH -> 1-hydroxy-2-methyl-2-(E)-butenyl 4-diphosphate + H2O + NAD+ | cytosol | - | ispG | -
1-hydroxy-2-methyl-2-(E)-butenyl 4-diphosphate reductase (dmpp) | H+ + 1-hydroxy-2-methyl-2-(E)-butenyl 4-diphosphate + NADH -> Dimethylallyl diphosphate + H2O + NAD+ | cytosol | 1.17.1.2 | pnp or ispH | -
Dimethylallyltranstransferase | Dimethylallyl diphosphate + Isopentenyl diphosphate -> Geranyl diphosphate + Diphosphate | cytosol | 2.5.1.1 | WP_083922009.1 | -
Geranyltranstransferase | Geranyl diphosphate + Isopentenyl diphosphate -> Farnesyl diphosphate + Diphosphate | cytosol | 2.5.1.10 | WP_083922009.1 | -
Octaprenyl pyrophosphate synthase | Farnesyl diphosphate + 5 Isopentenyl diphosphate -> All-trans-Octaprenyl diphosphate + 5 Diphosphate | cytosol | 2.5.1.90 | - | -
1,4-dihydroxy-2-naphthoate octaprenyltransferase | 1,4-Dihydroxy-2-naphthoate + H+ + All-trans-Octaprenyl diphosphate -> 2-Demethylmenaquinol 8 + CO2 + Diphosphate | cytosol | 2.5.1.74 | - | -
S-adenosylmethione:2-demthylmenaquinole methyltransferase (menaquinone 8) | 2-Demethylmenaquinol 8 + S-Adenosyl-L-methionine -> S-Adenosyl-L-homocysteine + H+ + Menaquinol 8 | cytosol | 2.1.1.163 | - | -
Undecaprenyl diphosphate synthase | Farnesyl diphosphate + 8 Isopentenyl diphosphate -> 8 Diphosphate + Undecaprenyl diphosphate | cytosol | 2.5.1, 2.5.1.31, 2.5.1. | ALLST_RS0105990 | -
1-hydroxy-2-methyl-2-(E)-butenyl 4-diphosphate reductase (ipdp) | H+ + 1-hydroxy-2-methyl-2-(E)-butenyl 4-diphosphate + NADH -> H2O + Isopentenyl diphosphate + NAD+ | cytosol | 1.17.1.2 | pnp or ispH | -
Thiazole phosphate synthesis | ATP + Dehydroglycine + 1-deoxy-D-xylulose 5-phosphate + H+ + IscS with bound sulfur + NADPH -> 4-Methyl-5-(2-phosphoethyl)-thiazole + AMP + CO2 + 2 H2O + IscS sulfur acceptor protein + NADP+ + Diphosphate | cytosol | - | - | -
Thiamine-phosphate diphosphorylase | 2-Methyl-4-amino-5-hydroxymethylpyrimidine diphosphate + 4-Methyl-5-(2-phosphoethyl)-thiazole + H+ -> Diphosphate + Thiamin monophosphate | cytosol | 2.5.1.3 | thiE | -
Thiamine-phosphate kinase | ATP + Thiamin monophosphate -> ADP + Thiamine diphosphate | cytosol | 2.7.4.16 | - | -
ISC Cysteine desulfuration | L-Cysteine + IscS sulfur acceptor protein -> L-Alanine + IscS with bound sulfur | cytosol | - | ALLST_RS0101755 | -
Alanine transaminase | L-Alanine + Pyridoxal 5'-phosphate -> Pyridoxamine 5'-phosphate + Pyruvate | cytosol | - | ALLST_RS0100810 | -
Hypothetical enyme | H2O + Pyridoxamine 5'-phosphate -> Phosphate + Pyridoxamine | cytosol | 3.1.3.74 | WP_019893035.1 | -
Pyridoxamine kinase | ATP + Pyridoxamine -> ADP + H+ + Pyridoxamine 5'-phosphate | cytosol | 2.7.1.35 | ALLST_RS0102750 | -
Pyridoxamine 5'-phosphate oxidase | H2O + O2 + Pyridoxamine 5'-phosphate -> Hydrogen peroxide + Ammonium + Pyridoxal 5'-phosphate | cytosol | 1.4.3.5 | - | -
D-alanine transaminase | D-Alanine + Pyridoxal 5'-phosphate -> Pyridoxamine 5'-phosphate + Pyruvate | cytosol | - | ALLST_RS0100810 | -
Pyridoxal 5-phosphate phosphatase | H2O + Pyridoxal 5'-phosphate -> Phosphate + Pyridoxal | cytosol | 3.1.3.74 | WP_019893035.1 or ALLST_RS0106055 or ALLST_RS0109075 | -
Pyridoxal kinase | ATP + Pyridoxal -> ADP + H+ + Pyridoxal 5'-phosphate | cytosol | 2.7.1.35 | ALLST_RS0102750 | -
Dihydrofolate synthase | ATP + Dihydropteroate + L-Glutamate -> ADP + 7,8-Dihydrofolate + H+ + Phosphate | cytosol | 6.3.2.17 | ALLST_RS10510 | -
Dihydrofolate reductase | 7,8-Dihydrofolate + H+ + NADPH <-> NADP+ + 5,6,7,8-Tetrahydrofolate | cytosol | 1.5.1.3 | ALLST_RS0102785 | -
Glutathione oxidoreductase | Oxidized glutathione + H+ + NADPH <-> 2 Reduced glutathione + NADP+ | cytosol | 1.8.1.7 | - | -
GTP cyclohydrolase I | GTP + H2O -> 2-Amino-4-hydroxy-6-(erythro-1,2,3-trihydroxypropyl)dihydropteridine triphosphate + Formate + H+ | cytosol | 3.5.4.16 | - | -
Dihydroneopterin triphosphate pyrophosphatase | 2-Amino-4-hydroxy-6-(erythro-1,2,3-trihydroxypropyl)dihydropteridine triphosphate + H2O -> Dihydroneopterin monophosphate + H+ + Diphosphate | cytosol | 3.6.1.67 | recQ | -
Dihydroneopterin monophosphate dephosphorylase | Dihydroneopterin monophosphate + H2O -> Dihydroneopterin + Phosphate | cytosol | 3.6.1.- | recQ | -
GTP diphosphokinase | ATP + GTP -> AMP + Guanosine 3'-diphosphate 5'-triphosphate + H+ | cytosol | 2.7.6.5 | ALLST_RS0105795 or WP_083921983.1 | -
Guanosine 3'-diphosphate 5'-triphosphate 3'-diphosphatase | Guanosine 3'-diphosphate 5'-triphosphate + H2O -> GTP + Diphosphate | cytosol | 3.1.7.2 | - | -
Hydroxyethylthiazole kinase | 4-Methyl-5-(2-hydroxyethyl)-thiazole + ATP -> 4-Methyl-5-(2-phosphoethyl)-thiazole + ADP + H+ | cytosol | 2.7.1.50 | thiM | -
Hydroxymethylpyrimidine kinase (ATP) | 4-Amino-5-hydroxymethyl-2-methylpyrimidine + ATP -> 4-Amino-2-methyl-5-phosphomethylpyrimidine + ADP + H+ | cytosol | 2.7.1.49 | ALLST_RS0102750 | -
Phosphomethylpyrimidine kinase | 4-Amino-2-methyl-5-phosphomethylpyrimidine + ATP -> 2-Methyl-4-amino-5-hydroxymethylpyrimidine diphosphate + ADP | cytosol | 2.7.4.7 | - | -
2-Methyl-4-amino-5-hydroxymethylpyrimidine diphosphatase | 2-Methyl-4-amino-5-hydroxymethylpyrimidine diphosphate + H2O -> 4-Amino-2-methyl-5-phosphomethylpyrimidine + H+ + Phosphate | cytosol | - | ALLST_RS0102775 | -
3-methyl-2-oxobutanoate hydroxymethyltransferase | 3-Methyl-2-oxobutanoate + H2O + 5,10-Methylenetetrahydrofolate -> 2-Dehydropantoate + 5,6,7,8-Tetrahydrofolate | cytosol | 2.1.2.11 | - | -
2-dehydropantoate 2-reductase | 2-Dehydropantoate + H+ + NADPH -> NADP+ + (R)-Pantoate | cytosol | 1.1.1.169 | WP_019892112.1 or ALLST_RS0108000 | -
Pantothenate synthase | Beta-Alanine + ATP + (R)-Pantoate -> AMP + H+ + (R)-Pantothenate + Diphosphate | cytosol | 6.3.2.1 | - | -
Pantothenate kinase | ATP + (R)-Pantothenate -> D-4'-Phosphopantothenate + ADP + H+ | cytosol | 2.7.1.33 | ALLST_RS0107980 | -
NAD diphosphatase | H2O + NAD+ -> AMP + 2 H+ + NMN | cytosol | 3.6.1.9 | ligA | -
Nicotinamide-nucleotide adenylyltransferase | ATP + H+ + NMN -> NAD+ + Diphosphate | cytosol | 2.7.7.18 | ALLST_RS0108030 | -
NAD kinase | ATP + NAD+ -> ADP + H+ + NADP+ | cytosol | 2.7.1.23 | WP_026472874.1 | -
NADP phosphatase | H2O + NADP+ -> NAD+ + Phosphate | cytosol | 3.1.3.- | - | -
NAD synthase (nh3) | ATP + Deamino-NAD+ + Ammonium -> AMP + H+ + NAD+ + Diphosphate | cytosol | 6.3.1.5 | ALLST_RS0105445 | -
Nicotinamidase | H2O + Nicotinamide -> Nicotinate + Ammonium | cytosol | 3.5.1.19 | ALLST_RS0107485 | -
Naphthoate synthase | O-Succinylbenzoyl-CoA -> CoA + 1,4-Dihydroxy-2-naphthoate | cytosol | 4.1.3.36 | - | -
Phosphopantothenoylcysteine decarboxylase | N-((R)-4-Phosphopantothenoyl)-L-cysteine + H+ -> CO2 + Pantetheine 4'-phosphate | cytosol | 4.1.1.36 | coaBC | -
Pantetheine-phosphate adenylyltransferase | ATP + H+ + Pantetheine 4'-phosphate -> Dephospho-CoA + Diphosphate | cytosol | 2.7.7.3 | coaD | -
Dephospho-CoA kinase | ATP + Dephospho-CoA -> ADP + CoA + H+ | cytosol | 2.7.1.24 | coaE | -
Riboflavin kinase | ATP + Riboflavin -> ADP + FMN + H+ | cytosol | 2.7.1.26 | ALLST_RS0104190 | -
FMN adenylyltransferase | ATP + FMN + H+ -> FAD + Diphosphate | cytosol | 2.7.7.2 | ALLST_RS0104190 | -
FMN reductase | FMN + H+ + NADH -> Reduced FMN + NAD+ | cytosol | 1.5.1.42 | ALLST_RS0105950 | -
Ribosylnicotinamide kinase | ATP + N Ribosylnicotinamide C11H15N2O5 -> ADP + H+ + NMN | cytosol | 2.7.1.22 | ALLST_RS10490 | -
Tyrosine lyase | S-Adenosyl-L-methionine + NADPH + L-Tyrosine -> P-Cresol + 5'-Deoxyadenosine + Dehydroglycine + H+ + L-Methionine + NADP+ | cytosol | 4.1.99.19 | - | -
5'-deoxyadenosine nuclosidase | 5'-Deoxyadenosine + H2O -> 5'-deoxyribose + Adenine | cytosol | - | - | -
4-Hydroxy-L-threonine kinase | 4-Hydroxy-L-threonine + ATP -> ADP + H+ + O-Phospho-4-hydroxy-L-threonine | cytosol | 2.7.1 | - | -
4-Hydroxy-L-threonine synthase | H2O + O-Phospho-4-hydroxy-L-threonine -> 4-Hydroxy-L-threonine + Phosphate | cytosol | 4.2.3.1 | thrC | -
Pyridoxine 5-phosphate phosphatase | H2O + Pyridoxine 5'-phosphate -> Phosphate + Pyridoxine | cytosol | 3.1.3.74 | WP_019893035.1 or ALLST_RS0109075 | -
Pyridoxine kinase | ATP + Pyridoxine -> ADP + H+ + Pyridoxine 5'-phosphate | cytosol | 2.7.1.35 | ALLST_RS0102750 | -

Genes: ALLST_RS0102775, thrC, mltG, ALLST_RS0100810, ALLST_RS0108885, ALLST_RS0102785, ALLST_RS10510, WP_083922009.1, pnp, ispH, recQ, coaE, WP_019892112.1, ALLST_RS0108000, dxr, dxs, ALLST_RS0104190, ALLST_RS0105950, ALLST_RS0105795, WP_083921983.1, thiM, ALLST_RS0102750, WP_019893035.1, ALLST_RS0101755, ispG, ispF, ispD, ligA, WP_026472874.1, ALLST_RS0105445, ALLST_RS0108030, ALLST_RS0107485, ALLST_RS0109075, ALLST_RS0107980, coaBC, coaD, ALLST_RS0106055, ALLST_RS10490, thiE, ALLST_RS0105990